O-glycan degradation in Bacillus cereus AH1271
Subsystem of AGORA2 Bacillus cereus AH1271, a genome-scale metabolic model of Bacillus cereus AH1271, version 2.01. It holds 5 reactions and 3 genes.

1. GD1b synthase (GD1BS)
   CMP-N-acetyl-beta-neuraminate(2-) + ganglioside GM1 <-> CMP + GD1b + H+  (cytosol)
   Genes: BCERE0028_RS19430

2. GD2 synthase (GD2S)
   N-Acetyl-D-galactosaminyl-1,4-beta-N-acetylneuraminyl-2,3-alpha-D- galactosyl-1,4-beta-D-glucosylceramide + CMP-N-acetyl-beta-neuraminate(2-) <-> CMP + GD2 + H+  (cytosol)
   Genes: BCERE0028_RS19430

3. GQ1 synthase (GQ1S)
   CMP-N-acetyl-beta-neuraminate(2-) + GT1a <-> CMP + GQ1 + H+  (cytosol)
   Genes: BCERE0028_RS19430

4. GT1b synthase (GT1BS)
   CMP-N-acetyl-beta-neuraminate(2-) + N-acetylneuraminosyl-D-galactosyl-N-acetyl-D-galactosaminyl-(N-acetylneuraminosyl)-D-galactosyl-D-glucosylceramide dianion <-> CMP + GT1b + H+  (cytosol)
   Genes: BCERE0028_RS19430

5. Sialidase, Cytosol (Neu2) (NEU23)
   GT1b + H2O -> N-acetylneuraminate + GD1b  (cytosol)
   Genes: BCERE0028_RS16915 or BCERE0028_RS04465